Path2Models BMID000000140723: Reactions with no subsystem (part 3 of 6)
Organism: Salmonella dublin (strain CT_02021853)
889 reactions and 582 genes.

284. MNXR61639_i, EC 3.1.13.3
   H2O + oligonucleotide ⇌ a nucleoside monophosphate  (intracellular)
   Genes: MetaCyc_GH9O_5472_MONOMER

285. MNXR61640_i, EC 3.1.13.5
   a nucleoside monophosphate + polynucleotide ⇌ a tRNA precursor  (intracellular)
   Genes: MetaCyc_GH9O_1397_MONOMER

286. MNXR24844_i, EC 2.7.7.72
   ATP + a tRNA precursor + 2 CTP(3-) ⇌ 3 diphosphate(3-) + a tRNA containing a 3' CCA end  (intracellular)
   Genes: MetaCyc_GH9O_3989_MONOMER

287. diphosphate phosphohydrolase (MNXR4373_i), EC 3.6.1.1
   H(+) + 2 phosphate ⇌ diphosphate(3-) + H2O  (intracellular)
   Genes: MetaCyc_GH9O_5544_MONOMER
   KEGG R00004

288. MNXR20434_i, EC 2.7.7.42
   ATP + a glutamine synthase ⇌ diphosphate(3-) + adenylyl-glutamine synthase  (intracellular)
   Genes: MetaCyc_GH9O_3986_MONOMER

289. MNXR62077_i, EC 6.2.1.17
   diphosphate(3-) + AMP + propanoyl-CoA ⇌ CoA + ATP + propionate  (intracellular)
   Genes: MetaCyc_GH9O_3218_MONOMER

290. MNXR63654_i
   H(+) + CoA + ATP + NADPH + 3-hydroxypropanoate ⇌ diphosphate(3-) + AMP + H2O + NADP(+) + propanoyl-CoA  (intracellular)
   Genes: MetaCyc_GH9O_3218_MONOMER

291. MNXR63834_i, EC 2.3.1.176
   CoA + 3α,7α-dihydroxy-24-oxo-5β-cholestanoyl CoA ⇌ chenodeoxycholoyl-CoA + propanoyl-CoA  (intracellular)
   Genes: MetaCyc_GH9O_576_MONOMER or MetaCyc_GH9O_4928_MONOMER

292. MNXR61505_i, EC 2.3.1.176
   CoA + 3alpha,7alpha,12alpha-trihydroxy-24-oxo-5beta-cholestan-26-oyl-CoA(4-) ⇌ choloyl-CoA + propanoyl-CoA  (intracellular)
   Genes: MetaCyc_GH9O_576_MONOMER or MetaCyc_GH9O_4928_MONOMER

293. MNXR62082_i, EC 2.3.1.-
   phosphate + propanoyl-CoA ⇌ CoA + propanoyl phosphate  (intracellular)
   Genes: MetaCyc_GH9O_1055_MONOMER

294. MNXR61478_i, EC 2.3.3.5
   H2O + oxaloacetate + propanoyl-CoA ⇌ H(+) + CoA + (2S,3S)-2-methylcitrate(3-)  (intracellular)
   Genes: MetaCyc_GH9O_3220_MONOMER

295. MNXR34061_i, EC 4.2.1.117
   H2O + trans-2-methylaconitate ⇌ (2S,3S)-2-methylcitrate(3-)  (intracellular)
   Genes: MetaCyc_GH9O_3219_MONOMER

296. MNXR33677_i, EC 4.2.1.79
   (Z)-but-2-ene-1,2,3-tricarboxylate + H2O ⇌ (2S,3S)-2-methylcitrate(3-)  (intracellular)
   Genes: MetaCyc_GH9O_3219_MONOMER

297. MNXR63690_i, EC 1.3.1.84
   H(+) + NADPH + acryloyl-CoA(4-) ⇌ NADP(+) + propanoyl-CoA  (intracellular)
   Genes: MetaCyc_GH9O_3218_MONOMER

298. MNXR61996_i, EC 2.3.1.-
   formate + propanoyl-CoA ⇌ CoA + 2-oxobutanoate  (intracellular)
   Genes: MetaCyc_GH9O_4034_MONOMER

299. MNXR62625_i, EC 2.3.1.9
   CoA + β-ketovaleryl-CoA ⇌ acetyl-CoA(4-) + propanoyl-CoA  (intracellular)
   Genes: MetaCyc_GH9O_3749_MONOMER

300. MNXR62028_i, EC 2.3.1.9
   CoA + 2-methylacetoacetyl-CoA(4-) ⇌ acetyl-CoA(4-) + propanoyl-CoA  (intracellular)
   Genes: MetaCyc_GH9O_3749_MONOMER

301. MNXR62675_i, EC 1.2.1.-
   H(+) + NADH(2-) + propanoyl-CoA ⇌ CoA + NAD(+) + propanal  (intracellular)
   Genes: MetaCyc_GH9O_1051_MONOMER

302. MNXR22689_i, EC 1.1.1.1
   H(+) + NADH(2-) + 3-indoleglycolaldehyde ⇌ NAD(+) + indole-3-glycol  (intracellular)
   Genes: MetaCyc_GH9O_1491_MONOMER or MetaCyc_GH9O_1728_MONOMER or MetaCyc_GH9O_2684_MONOMER

303. (S)-3-methyl-2-oxopentanoate:NAD+ 2-oxidoreductase (CoA-methylbutanoylating) (MNXR32040_i), EC 1.2.1.-, 1.2.1.25
   CoA + (S)-3-methyl-2-oxovalerate + NAD(+) ⇌ NADH(2-) + CO(2) + 2-methylbutanoyl-CoA  (intracellular)
   Genes: MetaCyc_GH9O_191_MONOMER
   KEGG R03171

304. MNXR37192_i, EC 2.3.1.168
   2-methylbutanoyl-CoA + an [apo BCAA dehydrogenase E2 protein] N6-dihydrolipoyl-L-lysine ⇌ [lipoamide acyltransferase] N6-S-[2-methylbutanoyl]dihydrolipoyl-L-lysine + CoA  (intracellular)

305. MNXR20554_i, EC 1.2.4.4
   (S)-3-methyl-2-oxovalerate + an [apo BCAA dehydrogenase E2 protein] N6-lipoyl-L-lysine ⇌ [lipoamide acyltransferase] N6-S-[2-methylbutanoyl]dihydrolipoyl-L-lysine + CO(2)  (intracellular)

306. MNXR62335_i, EC 1.1.5.6
   H(+) + an electron-transfer-related quinone + formate ⇌ CO(2) + an electron-transfer-related quinol  (intracellular)
   Genes: MetaCyc_GH9O_1727_MONOMER

307. MNXR49244_i, EC 1.1.5.-
   pyruvate + an electron-transfer-related quinol ⇌ an electron-transfer-related quinone + (R)-lactate  (intracellular)
   Genes: MetaCyc_GH9O_850_MONOMER or MetaCyc_GH9O_1622_MONOMER

308. MNXR49238_i, EC 1.4.5.-
   NH4(+) + pyruvate + an electron-transfer-related quinol ⇌ D-alanine zwitterion + H2O + an electron-transfer-related quinone  (intracellular)

309. MNXR62325_i, EC 1.4.5.1
   H2O + an electron-transfer-related quinone + a D-amino acid ⇌ NH4(+) + a 2-oxocarboxylate + an electron-transfer-related quinol  (intracellular)
   Genes: MetaCyc_GH9O_1414_MONOMER

310. MNXR49865_i, EC 1.1.5.3
   glycerone phosphate + an electron-transfer-related quinol ⇌ an electron-transfer-related quinone + sn-glycerol 3-phosphate(2-)  (intracellular)
   Genes: MetaCyc_GH9O_696_MONOMER or MetaCyc_GH9O_697_MONOMER or MetaCyc_GH9O_698_MONOMER or MetaCyc_GH9O_4370_MONOMER

311. MNXR62064_i, EC 2.7.8.20
   an MDO-6-(glycerophospho)-D-glucose + 1,2-diacyl-sn-glycerol ⇌ an MDO-O-glucose + sn-glycerol 3-phosphate(2-)  (intracellular)
   Genes: MetaCyc_GH9O_5703_MONOMER

312. RXN-13805
   hexadecanedioyl-CoA: C37H60N7O19P3S + sn-glycerol 3-phosphate(2-) ⇌ CoA + 1-C16:0-DCA-2-LPA: C19H35O9P  (intracellular)
   Genes: MetaCyc_GH9O_3992_MONOMER or MetaCyc_GH9O_5207_MONOMER

313. MNXR55516_i, EC 1.1.5.3, 1.1.99.5
   Ubiquinone-8 + sn-glycerol 3-phosphate(2-) ⇌ ubiquinol-8 + glycerone phosphate  (intracellular)
   Genes: MetaCyc_GH9O_696_MONOMER or MetaCyc_GH9O_697_MONOMER or MetaCyc_GH9O_698_MONOMER or MetaCyc_GH9O_4370_MONOMER

314. acyl-ACP:sn-glycerol-3-phosphate 1-O-acyltransferase (MNXR61130_i), EC 2.3.1.15
   sn-glycerol 3-phosphate(2-) + acyl-[acyl-carrier protein] ⇌ 1-acyl-sn-glycerol 3-phosphate + holo-[acyl-carrier protein]  (intracellular)
   Genes: MetaCyc_GH9O_3992_MONOMER or MetaCyc_GH9O_5207_MONOMER
   KEGG R09380

315. acyl-ACP:1-acyl-sn-glycerol-3-phosphate 2-O-acyltransferase (MNXR61131_i), EC 2.3.1.51
   a 1,2-diacylglycerol-3-phosphate + holo-[acyl-carrier protein] ⇌ 1-acyl-sn-glycerol 3-phosphate + acyl-[acyl-carrier protein]  (intracellular)
   KEGG R09381

316. RXN-13835
   acyl-[acyl-carrier protein] + a reduced flavodoxin + dioxygen ⇌ a 7-hydroxy-long-chain acyl-[acp]: + an oxidized flavodoxin + H2O  (intracellular)

317. MNXR24365_i
   H2O + dATP + an oxidized flavodoxin ⇌ ATP + a reduced flavodoxin  (intracellular)

318. MNXR24366_i
   H2O + dGTP(3-) + an oxidized flavodoxin ⇌ a reduced flavodoxin + GTP  (intracellular)

319. MNXR62120_i
   H2O + 2'-deoxyribonucleoside triphosphate + an oxidized flavodoxin ⇌ a reduced flavodoxin + ribonucleoside triphosphate  (intracellular)
   Genes: MetaCyc_GH9O_5592_MONOMER

320. RXN-13837
   7-oxoheptanoyl-[acyl-carrier-protein]: + an oxidized flavodoxin + H2O ⇌ a pimelyl-[acp] + a reduced flavodoxin + H(+)  (intracellular)

321. RXN-13834
   acyl-[acyl-carrier protein] + 2 a reduced flavodoxin + 3 dioxygen ⇌ a pimelyl-[acp] + an n-alkanal + 2 an oxidized flavodoxin + 3 H2O + H(+)  (intracellular)

322. RXN-13991
   a 7,8-dihydroxy-long-chain acyl-[acp]: + dioxygen + a reduced flavodoxin ⇌ 7-oxoheptanoyl-[acyl-carrier-protein]: + an n-alkanal + 2 H2O + an oxidized flavodoxin  (intracellular)

323. RXN-13836
   a 7-hydroxy-long-chain acyl-[acp]: + a reduced flavodoxin + dioxygen ⇌ a 7,8-dihydroxy-long-chain acyl-[acp]: + an oxidized flavodoxin + H2O  (intracellular)

324. MNXR24363_i
   H2O + dCTP(3-) + an oxidized flavodoxin ⇌ a reduced flavodoxin + CTP(3-)  (intracellular)

325. MNXR24364_i
   H2O + an oxidized flavodoxin + dUTP(3-) ⇌ UTP (3-) + a reduced flavodoxin  (intracellular)

326. MNXR24870_i, EC 2.7.7.59
   diphosphate(3-) + a uridylylated PII protein ⇌ a PII protein + UTP (3-)  (intracellular)
   Genes: MetaCyc_GH9O_272_MONOMER

327. MNXR14429_i, EC 3.1.3.2, 3.6.1.29, 3.6.1.5
   H(+) + 2 H(+) + UMP(2-) + 2 phosphate ⇌ UTP (3-) + 2 H2O  (intracellular)

328. MNXR9881_i, EC 3.6.1.5
   2 H2O + CTP(3-) ⇌ H(+) + 2 H(+) + CMP + 2 phosphate  (intracellular)

329. MNXR14612_i, EC 2.7.7.48, 2.7.7.6
   diphosphate(3-) + RNA ⇌ RNA + ribonucleoside triphosphate  (intracellular)
   Genes: MetaCyc_GH9O_4246_MONOMER or MetaCyc_GH9O_5131_MONOMER or MetaCyc_GH9O_5132_MONOMER

330. MNXR17217_i, EC 2.7.7.56, 2.7.7.8
   RNA + ribonucleoside diphosphate ⇌ RNA + phosphate  (intracellular)
   Genes: MetaCyc_GH9O_4083_MONOMER or MetaCyc_GH9O_3989_MONOMER

331. MNXR61660_i, EC 3.1.27.1, 3.1.27.5
   RNA + H2O ⇌ a 3' phosphooligonucleotide + nucleoside 3'-phosphate  (intracellular)
   Genes: MetaCyc_GH9O_666_MONOMER or MetaCyc_GH9O_1884_MONOMER or MetaCyc_GH9O_2936_MONOMER or MetaCyc_GH9O_4188_MONOMER

332. 3'-Ribonucleotide phosphohydrolase (MNXR56444_i), EC 3.1.3.31, 3.1.3.6
   H2O + nucleoside 3'-phosphate ⇌ ribonucleoside + phosphate  (intracellular)
   Genes: MetaCyc_GH9O_5530_MONOMER
   KEGG R03060

333. Nucleotide phosphohydrolase (MNXR48454_i), EC 3.1.3.31
   H2O + a nucleotide ⇌ ribonucleoside + phosphate  (intracellular)
   Genes: MetaCyc_GH9O_5725_MONOMER
   KEGG R01572

334. 5'-ribonucleotide phosphohydrolase (MNXR36394_i), EC 3.1.3.31, 3.1.3.5
   H2O + a nucleoside monophosphate ⇌ ribonucleoside + phosphate  (intracellular)
   Genes: MetaCyc_GH9O_2858_MONOMER or MetaCyc_GH9O_3066_MONOMER
   KEGG R07297

335. Nucleoside-2',3'-cyclic-phosphate 3'-nucleotidohydrolase (MNXR56468_i), EC 3.1.4.16
   H2O + a nucleoside 2',3'-cyclic phosphate ⇌ H(+) + nucleoside 3'-phosphate  (intracellular)
   Genes: MetaCyc_GH9O_3989_MONOMER or MetaCyc_GH9O_5530_MONOMER
   KEGG R03423

336. MNXR36946_i, EC 3.6.1.19
   H2O + ribonucleoside triphosphate ⇌ H(+) + diphosphate(3-) + a nucleoside monophosphate  (intracellular)
   Genes: MetaCyc_GH9O_170_MONOMER or MetaCyc_GH9O_3658_MONOMER

337. MNXR61637_i, EC 3.1.11.6
   H2O + single-stranded DNA ⇌ a single-stranded oligodeoxyribonucleotide + a nucleoside monophosphate  (intracellular)
   Genes: MetaCyc_GH9O_431_MONOMER or MetaCyc_GH9O_3152_MONOMER

338. MNXR36846_i, EC 3.1.11.2
   DNA ⇌ DNA + a nucleoside monophosphate  (intracellular)
   Genes: MetaCyc_GH9O_2039_MONOMER

339. MNXR61670_i, EC 3.1.4.1
   H2O + oligonucleotide ⇌ a nucleoside monophosphate + oligonucleotide  (intracellular)
   Genes: MetaCyc_GH9O_966_MONOMER

340. MNXR61634_i, EC 3.1.11.1
   H2O + DNA ⇌ DNA + a nucleoside monophosphate  (intracellular)
   Genes: MetaCyc_GH9O_966_MONOMER

341. MNXR37998_i, EC 3.1.13.1
   a tRNA precursor with a 5' extension and a long 3' trailer ⇌ a tRNA precursor with a 5' extension and a short 3' extension + a nucleoside monophosphate  (intracellular)
   Genes: MetaCyc_GH9O_666_MONOMER or MetaCyc_GH9O_1550_MONOMER or MetaCyc_GH9O_1884_MONOMER or MetaCyc_GH9O_4188_MONOMER

342. MNXR24313_i, EC 3.1.26.12
   a polycistronic tRNA precursor ⇌ a tRNA precursor with a 5' extension and a short 3' extension + a polycistronic tRNA precursor  (intracellular)
   Genes: MetaCyc_GH9O_666_MONOMER or MetaCyc_GH9O_1884_MONOMER or MetaCyc_GH9O_2337_MONOMER or MetaCyc_GH9O_4188_MONOMER

343. MNXR24306_i, EC 3.1.26.12
   a polycistronic tRNA precursor ⇌ a polycistronic tRNA precursor + a tRNA precursor with a 5' extension and a long 3' trailer  (intracellular)
   Genes: MetaCyc_GH9O_666_MONOMER or MetaCyc_GH9O_1884_MONOMER or MetaCyc_GH9O_2337_MONOMER or MetaCyc_GH9O_4188_MONOMER

344. MNXR36848_i, EC 3.1.13.1
   a nucleoside monophosphate ⇌ RNase II degradation substrate mRNA  (intracellular)
   Genes: MetaCyc_GH9O_666_MONOMER or MetaCyc_GH9O_1550_MONOMER or MetaCyc_GH9O_1884_MONOMER or MetaCyc_GH9O_4188_MONOMER

345. MNXR61738_i, EC 3.2.2.21
   DNA + an alkylated nucleobase ⇌ an alkylated DNA + H2O  (intracellular)
   Genes: MetaCyc_GH9O_900_MONOMER

346. GTP:GTP guanylyltransferase (MNXR8828_i), EC 2.7.7.65
   2 diphosphate(3-) + c-di-GMP(2-) ⇌ 2 GTP  (intracellular)
   Genes: MetaCyc_GH9O_3198_MONOMER
   KEGG R08057

347. MNXR63935_i, EC 2.5.1.75
   Dimethylallyl diphosphate + polynucleotide ⇌ diphosphate(3-) + a tRNA containing N6-dimethylallyladenosine  (intracellular)
   Genes: MetaCyc_GH9O_5482_MONOMER

348. MNXR62670_i, EC 6.2.1.3
   2 H(+) + 3-oxocholest-4-en-26-oate + CoA + ATP ⇌ diphosphate(3-) + AMP + 3-oxocholest-4-en-26-oyl-CoA  (intracellular)
   Genes: MetaCyc_GH9O_1395_MONOMER

349. MNXR22341_i, EC 6.2.1.3
   diphosphate(3-) + AMP + 3-[(3aS,4S,7aS)-7a-methyl-1,5-dioxo-octahydro-1H-inden-4-yl]propanoyl-CoA ⇌ CoA + ATP + 9,17-dioxo-1,2,3,4,10,19-hexanorandrostan-5-oate  (intracellular)
   Genes: MetaCyc_GH9O_1395_MONOMER

350. RXN66-484
   pristanate + CoA + ATP ⇌ pristanoyl-CoA + diphosphate(3-) + AMP  (intracellular)
   Genes: MetaCyc_GH9O_1395_MONOMER

351. RXN66-480
   phytenate: C20H37O2 + ATP + CoA ⇌ phytenoyl-CoA: C41H68N7O17P3S + AMP + diphosphate(3-)  (intracellular)
   Genes: MetaCyc_GH9O_1395_MONOMER

352. MNXR64149_i, EC 6.2.1.-
   diphosphate(3-) + AMP + a straight chain 2,3,4-saturated fatty acyl CoA ⇌ CoA + ATP + a straight chain 2,3,4-saturated fatty acid  (intracellular)
   Genes: MetaCyc_GH9O_1395_MONOMER

353. MNXR2010_i, EC 6.2.1.3
   diphosphate(3-) + AMP + oleoyl-CoA(4-) ⇌ CoA + ATP + oleate  (intracellular)
   Genes: MetaCyc_GH9O_1395_MONOMER

354. MNXR22988_i, EC 6.2.1.3
   diphosphate(3-) + AMP + acyl-CoA ⇌ CoA + ATP + oleate  (intracellular)
   Genes: MetaCyc_GH9O_1395_MONOMER

355. MNXR2041_i, EC 6.2.1.2, 6.2.1.3
   diphosphate(3-) + AMP + octanoyl-CoA(4-) ⇌ CoA + ATP + octanoate  (intracellular)
   Genes: MetaCyc_GH9O_1395_MONOMER

356. MNXR37668_i, EC 6.2.1.20
   ATP + octanoate + holo-[acyl-carrier protein] ⇌ diphosphate(3-) + AMP + an octanoyl-[acp]  (intracellular)
   Genes: MetaCyc_GH9O_3736_MONOMER

357. MNXR37882_i, EC 2.3.1.41
   CO(2) + a 3-oxo-decanoyl-[acp] + holo-[acyl-carrier protein] ⇌ an octanoyl-[acp] + a malonyl-[acp]  (intracellular)

358. MNXR63989_i, EC 2.3.1.181
   an octanoyl-[acp] + lipoylprotein ⇌ a [lipoyl-carrier protein] N6-octanoyl-L-lysine + holo-[acyl-carrier protein]  (intracellular)
   Genes: MetaCyc_GH9O_2911_MONOMER

359. MNXR63877_i
   ATP + octanoate + lipoylprotein ⇌ diphosphate(3-) + AMP + a [lipoyl-carrier protein] N6-octanoyl-L-lysine  (intracellular)

360. MNXR63990_i, EC 2.8.1.8
   2 5'-deoxyadenosine + 2 L-methionine zwitterion + a [lipoyl-carrier protein] N6-lipoyl-L-lysine ⇌ 2 S-adenosyl-L-methionine + a [lipoyl-carrier protein] N6-octanoyl-L-lysine + 2 hydrogen sulfide  (intracellular)
   Genes: MetaCyc_GH9O_2915_MONOMER

361. MNXR62408_i, EC 2.1.1.185
   H(+) + 2-O-methylguanosine2251 in 23S rRNA + S-adenosyl-L-homocysteine ⇌ guanosine2251 in 23S rRNA + S-adenosyl-L-methionine  (intracellular)
   Genes: MetaCyc_GH9O_5492_MONOMER

362. S-adenosyl-L-methionine:uroporphyrinogen-III C-methyltransferase (MNXR5475_i), EC 2.1.1.107
   H(+) + S-adenosyl-L-homocysteine + precorrin-1(8-) ⇌ S-adenosyl-L-methionine + uroporphyrinogen III(8-)  (intracellular)
   Genes: MetaCyc_GH9O_4317_MONOMER or MetaCyc_GH9O_4874_MONOMER
   KEGG R07237

363. MNXR6043_i, EC 2.1.1.107
   S-adenosyl-L-homocysteine + precorrin-2(7-) ⇌ S-adenosyl-L-methionine + precorrin-1(8-)  (intracellular)
   Genes: MetaCyc_GH9O_4874_MONOMER

364. MNXR5286_i, EC 2.1.1.107
   H(+) + 2 S-adenosyl-L-homocysteine + precorrin-2(7-) ⇌ 2 S-adenosyl-L-methionine + uroporphyrinogen III(8-)  (intracellular)
   Genes: MetaCyc_GH9O_4874_MONOMER

365. S-adenosyl-L-methionine:tRNA 5-methylaminomethyl-2-thiouridine methyltransferase (MNXR59168_i), EC 2.1.1.61
   H(+) + S-adenosyl-L-homocysteine + tRNA containing 5-methylaminomethyl-2-thiouridylate ⇌ S-adenosyl-L-methionine + a tRNA containing 5-aminomethyl-2-thiouridine  (intracellular)
   Genes: MetaCyc_GH9O_589_MONOMER
   KEGG R00601

366. MNXR57386_i, EC 2.1.1.171
   H(+) + N2-methylguanine966 in 16S rRNA + S-adenosyl-L-homocysteine ⇌ guanine966 in 16S rRNA + S-adenosyl-L-methionine  (intracellular)
   Genes: MetaCyc_GH9O_4426_MONOMER

367. MNXR24845_i, EC 2.1.1.33
   S-adenosyl-L-homocysteine + N7-methylguanine46 in tRNA ⇌ guanine46 in tRNA + S-adenosyl-L-methionine  (intracellular)
   Genes: MetaCyc_GH9O_3865_MONOMER

368. MNXR63937_i
   S-adenosyl-L-homocysteine + a protein containing methylthiolated aspartate ⇌ S-adenosyl-L-methionine + protein polypeptide chain  (intracellular)
   Genes: MetaCyc_GH9O_2642_MONOMER

369. MNXR61742_i, EC 3.4.11.15, 3.4.11.20, 3.4.11.21, 3.4.11.3, 3.4.11.6, 3.4.18.1, 3.4.21.-, 3.4.21.1, 3.4.21.10, 3.4.21.100, 3.4.21.102, 3.4.21.103, 3.4.21.106, 3.4.21.107, 3.4.21.108, 3.4.21.109, 3.4.21.112, 3.4.21.117, 3.4.21.118, 3.4.21.12, 3.4.21.19, 3.4.21.2, 3.4.21.20, 3.4.21.25, 3.4.21.26, 3.4.21.3, 3.4.21.34, 3.4.21.35, 3.4.21.36, 3.4.21.37, 3.4.21.39, 3.4.21.4, 3.4.21.48, 3.4.21.49, 3.4.21.50, 3.4.21.53, 3.4.21.57, 3.4.21.59, 3.4.21.61, 3.4.21.62, 3.4.21.63, 3.4.21.64, 3.4.21.65, 3.4.21.66, 3.4.21.67, 3.4.21.70, 3.4.21.71, 3.4.21.76, 3.4.21.78, 3.4.21.79, 3.4.21.80, 3.4.21.81, 3.4.21.82, 3.4.21.90, 3.4.21.91, 3.4.21.92, 3.4.21.93, 3.4.21.94, 3.4.21.96, 3.4.21.97, 3.4.21.99, 3.4.22.1, 3.4.22.10, 3.4.22.15, 3.4.22.16, 3.4.22.2, 3.4.22.25, 3.4.22.27, 3.4.22.3, 3.4.22.30, 3.4.22.31, 3.4.22.32, 3.4.22.33, 3.4.22.34, 3.4.22.35, 3.4.22.37, 3.4.22.38, 3.4.22.39, 3.4.22.41, 3.4.22.42, 3.4.22.43, 3.4.22.44, 3.4.22.46, 3.4.22.47, 3.4.22.48, 3.4.22.50, 3.4.22.51, 3.4.22.52, 3.4.22.6, 3.4.22.67, 3.4.22.7, 3.4.22.8, 3.4.23.1, 3.4.23.12, 3.4.23.16, 3.4.23.18, 3.4.23.19, 3.4.23.2, 3.4.23.20, 3.4.23.21, 3.4.23.22, 3.4.23.23, 3.4.23.24, 3.4.23.25, 3.4.23.26, 3.4.23.28, 3.4.23.29, 3.4.23.3, 3.4.23.30, 3.4.23.31, 3.4.23.32, 3.4.23.34, 3.4.23.40, 3.4.23.41, 3.4.23.42, 3.4.23.44, 3.4.23.47, 3.4.23.49, 3.4.23.5, 3.4.24.1, 3.4.24.11, 3.4.24.12, 3.4.24.15, 3.4.24.17, 3.4.24.18, 3.4.24.20, 3.4.24.21, 3.4.24.22, 3.4.24.23, 3.4.24.24, 3.4.24.25, 3.4.24.26, 3.4.24.27, 3.4.24.28, 3.4.24.29, 3.4.24.30, 3.4.24.31, 3.4.24.33, 3.4.24.34, 3.4.24.35, 3.4.24.36, 3.4.24.37, 3.4.24.38, 3.4.24.39, 3.4.24.40, 3.4.24.41, 3.4.24.42, 3.4.24.43, 3.4.24.44, 3.4.24.45, 3.4.24.46, 3.4.24.47, 3.4.24.48, 3.4.24.49, 3.4.24.50, 3.4.24.51, 3.4.24.52, 3.4.24.53, 3.4.24.54, 3.4.24.6, 3.4.24.60, 3.4.24.61, 3.4.24.62, 3.4.24.63, 3.4.24.65, 3.4.24.66, 3.4.24.67, 3.4.24.69, 3.4.24.72, 3.4.24.73, 3.4.24.74, 3.4.24.78, 3.4.24.81, 3.4.24.83, 3.4.24.85, 3.4.25.1, 5.3.4.1
   protein polypeptide chain ⇌ a peptide  (intracellular)
   Genes: MetaCyc_GH9O_4106_MONOMER or MetaCyc_GH9O_3119_MONOMER or MetaCyc_GH9O_396_MONOMER or MetaCyc_GH9O_4368_MONOMER or MetaCyc_GH9O_568_MONOMER or MetaCyc_GH9O_887_MONOMER or MetaCyc_GH9O_1288_MONOMER or MetaCyc_GH9O_1526_MONOMER or MetaCyc_GH9O_2045_MONOMER or MetaCyc_GH9O_4075_MONOMER or MetaCyc_GH9O_4186_MONOMER or MetaCyc_GH9O_2485_MONOMER

370. MNXR61756_i, EC 3.4.14.2, 3.4.14.4, 3.4.15.1, 3.4.15.4, 3.4.15.5
   H2O + oligopeptide ⇌ a peptide + dipeptide  (intracellular)
   Genes: MetaCyc_GH9O_1794_MONOMER

371. MNXR61746_i, EC 3.4.11.4
   H2O + tripeptide ⇌ an L-amino acid + dipeptide  (intracellular)
   Genes: MetaCyc_GH9O_2284_MONOMER

372. MNXR36926_i, EC 3.4.13.9
   L-proline + an L-amino acid ⇌ a dipeptide with proline at carboxy terminal + H2O  (intracellular)
   Genes: MetaCyc_GH9O_4930_MONOMER

373. MNXR37938_i, EC 3.4.19.-
   aspartate(1-) + an L-amino acid ⇌ β-aspartyl dipeptide + H2O  (intracellular)
   Genes: MetaCyc_GH9O_5666_MONOMER

374. MNXR61739_i, EC 3.4.11.1, 3.4.11.14, 3.4.11.16, 3.4.11.9, 3.4.16.5, 3.4.17.1, 3.4.17.18, 3.4.17.19
   H2O + a peptide ⇌ an L-amino acid + a peptide  (intracellular)
   Genes: MetaCyc_GH9O_5624_MONOMER or MetaCyc_GH9O_3801_MONOMER

375. MNXR61958_i, EC 2.3.2.2
   5-L-glutamyl amino acid + a peptide ⇌ a (5-L-glutamyl)-L-peptide + an L-amino acid  (intracellular)
   Genes: MetaCyc_GH9O_4401_MONOMER

376. MNXR61741_i, EC 3.4.11.-, 3.4.11.13, 3.4.11.22, 3.4.11.23
   H2O + protein polypeptide chain ⇌ an L-amino acid + a peptide  (intracellular)
   Genes: MetaCyc_GH9O_396_MONOMER

377. MNXR61806_i, EC 3.4.24.32, 3.5.1.28
   H2O + peptidoglycan ⇌ N-acetylmuramate + a peptide  (intracellular)
   Genes: MetaCyc_GH9O_502_MONOMER or MetaCyc_GH9O_3511_MONOMER or MetaCyc_GH9O_3713_MONOMER or MetaCyc_GH9O_5480_MONOMER

378. MNXR61783_i, EC 3.4.21.83, 3.4.24.16, 3.4.24.70
   oligopeptide ⇌ a peptide  (intracellular)
   Genes: MetaCyc_GH9O_4451_MONOMER or MetaCyc_GH9O_568_MONOMER or MetaCyc_GH9O_887_MONOMER or MetaCyc_GH9O_1288_MONOMER or MetaCyc_GH9O_1526_MONOMER or MetaCyc_GH9O_2045_MONOMER or MetaCyc_GH9O_4075_MONOMER or MetaCyc_GH9O_4186_MONOMER

379. MNXR61786_i, EC 3.4.21.89
   H2O + a peptide with a leader sequence ⇌ a leader sequence + a peptide  (intracellular)
   Genes: MetaCyc_GH9O_343_MONOMER

380. MNXR61744_i, EC 3.4.11.18
   H2O + a protein with N-terminal methionine ⇌ L-methionine zwitterion + a peptide  (intracellular)
   Genes: MetaCyc_GH9O_274_MONOMER

381. MNXR57577_i, EC 4.1.99.17
   3 H(+) + 5'-deoxyadenosine + formate + L-methionine zwitterion + 4-amino-2-methyl-5-phosphonatomethylpyrimidine(2-) + carbon monoxide ⇌ S-adenosyl-L-methionine + 5-amino-1-(5-phosphonato-D-ribosyl)imidazol-3-ium  (intracellular)
   Genes: MetaCyc_GH9O_5143_MONOMER

382. MNXR57392_i, EC 2.1.1.178
   H(+) + 5-methylcytosine1407 in 16S rRNA + S-adenosyl-L-homocysteine ⇌ cytosine1407 in 16S rRNA + S-adenosyl-L-methionine  (intracellular)
   Genes: MetaCyc_GH9O_1357_MONOMER

383. MNXR1632_i, EC 2.1.1.64
   H(+) + S-adenosyl-L-homocysteine + ubiquinol-8 ⇌ S-adenosyl-L-methionine + 3-demethylubiquinol-8  (intracellular)
   Genes: MetaCyc_GH9O_708_MONOMER

384. MNXR61903_i, EC 2.1.1.80
   S-adenosyl-L-methionine + peptidyl-glutamate ⇌ a protein-L-glutamate--O5-methyl-ester + S-adenosyl-L-homocysteine  (intracellular)
   Genes: MetaCyc_GH9O_1240_MONOMER

385. MNXR62022_i, EC 3.1.1.61
   methanol + peptidyl-glutamate ⇌ a protein-L-glutamate--O5-methyl-ester + H2O  (intracellular)
   Genes: MetaCyc_GH9O_1241_MONOMER

386. RXN-13826
   precorrin-7: C44H52N4O14 + S-adenosyl-L-methionine ⇌ precorrin-8X(7-) + S-adenosyl-L-homocysteine + 2 H(+)  (intracellular)

387. RXN-13824
   precorrin-6B + S-adenosyl-L-methionine ⇌ precorrin-7: C44H52N4O14 + S-adenosyl-L-homocysteine + CO(2) + 3 H(+)  (intracellular)

388. MNXR4115_i, EC 2.1.1.130
   H(+) + precorrin-3A(7-) + S-adenosyl-L-homocysteine ⇌ S-adenosyl-L-methionine + precorrin-2(7-)  (intracellular)

389. MNXR63613_i, EC 4.99.1.3
   4 H(+) + cobalt-precorrin-2 ⇌ precorrin-2(7-) + Co(2+)  (intracellular)
   Genes: MetaCyc_GH9O_1078_MONOMER

390. MNXR61936_i, EC 1.3.1.76
   2 H(+) + NADH(2-) + sirohydrochlorin ⇌ H(+) + precorrin-2(7-) + NAD(+)  (intracellular)
   Genes: MetaCyc_GH9O_4317_MONOMER

391. MNXR61443_i, EC 1.1.1.178
   H(+) + NADH(2-) + 2-methylacetoacetyl-CoA(4-) ⇌ 2-methyl-3-hydroxybutyryl-CoA + NAD(+)  (intracellular)

392. MNXR64201_i, EC 4.2.1.17
   H2O + 2-methylbut-2-enoyl-CoA ⇌ 2-methyl-3-hydroxybutyryl-CoA  (intracellular)

393. MNXR22890_i, EC 1.1.1.1
   H(+) + NADH(2-) + isobutyraldehyde ⇌ isobutanol + NAD(+)  (intracellular)
   Genes: MetaCyc_GH9O_1491_MONOMER or MetaCyc_GH9O_1728_MONOMER or MetaCyc_GH9O_2684_MONOMER

394. RXN0-7024
   (-)-ureidoglycolate + NAD(+) ⇌ oxalurate + NADH(2-) + H(+)  (intracellular)
   Genes: MetaCyc_GH9O_3029_MONOMER

395. MNXR22908_i, EC 1.1.1.1
   H(+) + NADH(2-) + 2-methylbutanal ⇌ 2-methylbutan-1-ol + NAD(+)  (intracellular)
   Genes: MetaCyc_GH9O_1491_MONOMER or MetaCyc_GH9O_1728_MONOMER or MetaCyc_GH9O_2684_MONOMER

396. MNXR64215_i, EC 1.1.1.-
   H2O + 2 NAD(+) + UDP-N-acetyl-alpha-D-mannosamine ⇌ 3 H(+) + 2 NADH(2-) + UDP-N-acetyl-beta-D-mannosaminouronate  (intracellular)
   Genes: MetaCyc_GH9O_4856_MONOMER

397. MNXR56888_i, EC 2.4.1.180
   H(+) + UDP + beta-D-ManNAcA-(1->4)-alpha-D-GlcNAc-1-diphospho-ditrans,octacis-undecaprenol ⇌ N-acetyl-D-glucosaminyldiphospho-ditrans,octacis-undecaprenol + UDP-N-acetyl-beta-D-mannosaminouronate  (intracellular)
   Genes: MetaCyc_GH9O_4864_MONOMER

398. UDP-N-acetyl-D-glucosamine:undecaprenyl-phosphate N-acetyl-D-glucosamine phosphotransferase (MNXR39721_i), EC 2.7.8.33
   UDP-N-acetyl-alpha-D-glucosamine(2-) + ditrans,octacis-undecaprenyl phosphate ⇌ N-acetyl-D-glucosaminyldiphospho-ditrans,octacis-undecaprenol + UMP(2-)  (intracellular)
   Genes: MetaCyc_GH9O_4853_MONOMER
   KEGG R08856

399. MNXR37391_i, EC 2.7.8.13
   ditrans,octacis-undecaprenyl phosphate + UDP-N-acetylmuramoyl-L-alanyl-γ-D-glutamyl-L-lysyl-D-alanine ⇌ N-acetylmuramoyl-L-alanyl-γ-D-glutamyl-L-lysyl- D-alanyl-diphosphoundecaprenol + UMP(2-)  (intracellular)
   Genes: MetaCyc_GH9O_158_MONOMER

400. MNXR62354_i, EC 2.4.1.227
   H(+) + N-acetylmuramoyl-L-alanyl-D-glutamyl-L-lysyl-D-alanine-diphosphoundecaprenyl-N-acetylglucosamine + UDP ⇌ N-acetylmuramoyl-L-alanyl-γ-D-glutamyl-L-lysyl- D-alanyl-diphosphoundecaprenol + UDP-N-acetyl-alpha-D-glucosamine(2-)  (intracellular)
   Genes: MetaCyc_GH9O_161_MONOMER

401. MNXR62270_i, EC 2.4.1.227
   H(+) + N-acetylglucosamine--N-acetylmuramyl-(pentapeptide) pyrophosphoryl-decaprenol + UDP ⇌ N-acetylmuramoyl-pentapeptide-diphospho-decaprenol + UDP-N-acetyl-alpha-D-glucosamine(2-)  (intracellular)
   Genes: MetaCyc_GH9O_161_MONOMER

402. MNXR62269_i, EC 2.7.8.-
   UDP-N-acetylmuramoyl-L-alanyl-D-glutamyl-6-carboxy-L-lysyl-D-alanyl-D-alanine + trans,octacis-decaprenyl phosphate ⇌ N-acetylmuramoyl-pentapeptide-diphospho-decaprenol + UMP(2-)  (intracellular)
   Genes: MetaCyc_GH9O_158_MONOMER

403. MNXR36198_i, EC 2.7.8.13
   UDP-N-acetylmuramoyl-L-alanyl-gamma-D-glutamyl-L-lysyl-D-alanyl-D-alanine(3-) + ditrans,octacis-undecaprenyl phosphate ⇌ undecaprenyldiphosphonato-N-acetylmuramoyl-L-alanyl-D-gamma-glutamyl-L-lysyl-D-alanyl-D-alanine + UMP(2-)  (intracellular)
   Genes: MetaCyc_GH9O_158_MONOMER

404. RXN-14025
   UMP(2-) + H2O ⇌ uridine + phosphate  (intracellular)
   Genes: MetaCyc_GH9O_3066_MONOMER

405. MNXR64216_i, EC 3.6.1.45
   H2O + UDP-sugar ⇌ 2 H(+) + alpha-D-hexose 1-phosphate(2-) + UMP(2-)  (intracellular)
   Genes: MetaCyc_GH9O_3066_MONOMER

406. MNXR38095_i, EC 2.3.1.129
   UDP-N-acetyl-alpha-D-glucosamine(2-) + an (3R)-3-hydroxymyristoyl-[acp] ⇌ UDP-3-O-[(3R)-3-hydroxytetradecanoyl]-N-acetyl-alpha-D-glucosamine + holo-[acyl-carrier protein]  (intracellular)
   Genes: MetaCyc_GH9O_291_MONOMER

407. MNXR37479_i
   intracellular S0 + holo-[acyl-carrier protein] ⇌ a perthiol + intracellular S0  (intracellular)

408. MNXR37480_i
   a DsrEFH complex + a perthiol ⇌ [DsrEFH complex] persulfide + holo-[acyl-carrier protein]  (intracellular)

409. MNXR21810_i
   a DsrEFH complex + [DsrC] persulfide ⇌ [DsrEFH complex] persulfide + a DsrC sulfur carrier protein  (intracellular)

410. MNXR21792_i
   a DsrC protein with an intramolecular disulfide bond ⇌ a DsrC sulfur carrier protein  (intracellular)

411. MNXR21790_i, EC 1.8.99.1
   3 H2O + [DsrC] persulfide ⇌ HSO(3)(-) + a DsrC sulfur carrier protein  (intracellular)
   Genes: MetaCyc_GH9O_3647_MONOMER or MetaCyc_GH9O_3648_MONOMER

412. MNXR23192_i
   H(+) + HSO(3)(-) ⇌ HSO(3)(-)  (intracellular)

413. MNXR21811_i, EC 1.8.99.1
   3 H2O + [DsrC] persulfide ⇌ HSO(3)(-) + a DsrC protein with an intramolecular disulfide bond  (intracellular)
   Genes: MetaCyc_GH9O_3647_MONOMER or MetaCyc_GH9O_3648_MONOMER

414. MNXR37478_i
   a DsrC protein with an intramolecular disulfide bond + hydrogen sulfide ⇌ [DsrC] persulfide  (intracellular)

415. MNXR37931_i
   a cis-Δ3-decenoyl-[acp] + a malonyl-[acp] ⇌ a 3-oxo-cis-Δ5-dodecenoyl-[acp] + CO(2) + holo-[acyl-carrier protein]  (intracellular)
   Genes: MetaCyc_GH9O_590_MONOMER

416. MNXR24130_i, EC 1.1.1.100
   H(+) + a 3-oxo-cis-Δ5-dodecenoyl-[acp] + NADPH ⇌ a 3R-hydroxy cis Δ5-dodecenoyl-[acp] + NADP(+)  (intracellular)
   Genes: MetaCyc_GH9O_2325_MONOMER

417. MNXR24131_i, EC 4.2.1.59
   a trans-Δ3-cis-Δ5-dodecenoyl-[acp] + H2O ⇌ a 3R-hydroxy cis Δ5-dodecenoyl-[acp]  (intracellular)

418. MNXR64024_i, EC 1.1.1.100
   H(+) + a cis,cis-delta5,23-3-oxo-C42:2-[acp] + NADPH ⇌ a cis,cis-delta5,23-3-hydroxyC42:2-[acp] + NADP(+)  (intracellular)
   Genes: MetaCyc_GH9O_2325_MONOMER

419. MNXR64017_i, EC 1.1.1.100
   H(+) + a cis,cis-delta15,33-3-oxo-C52:2-[acp] + NADPH ⇌ a cis,cis-delta15,33-3-hydroxy C52:2-[acp] + NADP(+)  (intracellular)
   Genes: MetaCyc_GH9O_2325_MONOMER